Pseudomonas_putida_KT2440_SEED_model (yw595/SEED): Proline, 4-hydroxyproline uptake and utilization
Organism: Pseudomonas putida KT2440
6 reactions and 5 genes.

1. L-Glutamate 5-semialdehyde:NAD+ oxidoreductase, EC 1.5.1.12
   H2O + NAD + L-Glutamate5-semialdehyde <-> NADH + L-Glutamate + 2 H+  (cytosol)
   Genes: peg.4880

2. Proline dehydrogenase, EC 1.5.99.8
   FAD + L-Proline <-> FADH2 + 1-Pyrroline-5-carboxylate  (cytosol)
   Genes: peg.4880

3. trans-4-Hydroxy-L-proline 2-epimerase, EC 5.1.1.8
   trans-4-Hydroxy-L-proline <-> cis-4-Hydroxy-D-proline  (cytosol)
   Genes: peg.1248

4. 1-Pyrroline-4-hydroxy-2-carboxylate aminohydrolase (decyclizing), EC 3.5.4.22
   H2O + H+ + 1-Pyrroline-4-hydroxy-2-carboxylate <-> NH3 + 2,5-Dioxopentanoate  (cytosol)
   Genes: peg.1247

5. 2,5-dioxopentanoate:NADP+ 5-oxidoreductase, EC 1.2.1.26
   H2O + NADP + 2,5-Dioxopentanoate <-> NADPH + 2-Oxoglutarate + 2 H+  (cytosol)
   Genes: (peg.1246) or (peg.3568)

6. trans-4-Hydroxy-L-proline:NAD+ oxidoreductase, EC 1.5.1.12
   FAD + trans-4-Hydroxy-L-proline <-> FADH2 + 3-Hydroxy-L-1-pyrroline-5-carboxylate  (cytosol)
   Genes: peg.4880